Lipids in an organism or community that the file does not name
Subsystem of SRR9220536.asm1 (Gibbons-Lab/2021_microbiome_course_data), a genome-scale metabolic model of an organism or community that the file does not name. It holds 7 reactions and 11 genes.
The model file names no subsystems; reactions are grouped by the subsystem or pathway that their identifiers have in BiGG, VMH, KEGG or MetaCyc, so a group may be only a fragment of its pathway.

1. Acetyl CoA C acyltransferase  decanoyl CoA, EC 2.3.1.16
   Acetyl-CoA + Decanoyl CoA ⇌ 3-Oxododecanoyl-CoA + Coenzyme A  (cytosol)
   Genes: k141_177_6

2. Acetyl CoA C acyltransferase  dodecanoyl CoA
   Acetyl-CoA + Dodecanoyl CoA n C120CoA ⇌ 3-Oxotetradecanoyl-CoA + Coenzyme A  (cytosol)
   Genes: k141_177_6

3. Acyl CoA dehydrogenase  decanoyl CoA, EC 1.3.99.3
   Decanoyl CoA + Nicotinamide adenine dinucleotide ⇌ Trans-Dec-2-enoyl-CoA + H+ + Nicotinamide adenine dinucleotide - reduced  (cytosol)
   Genes: k141_105_206

4. Acyl CoA dehydrogenase  dodecanoyl CoA
   Dodecanoyl CoA n C120CoA + Nicotinamide adenine dinucleotide ⇌ H+ + Nicotinamide adenine dinucleotide - reduced + Trans Dodec 2 enoyl CoA  (cytosol)
   Genes: k141_105_206

5. 3 hydroxyacyl CoA dehydratase  3 hydroxydodecanoyl CoA, EC 4.2.1.17, 4.2.1.74
   (S)-3-Hydroxydodecanoyl-CoA ⇌ H2O + Trans Dodec 2 enoyl CoA  (cytosol)
   Genes: k141_137_65

6. Acyl-CoA dehydrogenase (hexadecanoyl-CoA)
   Nicotinamide adenine dinucleotide + Palmitoyl-CoA (n-C16:0CoA) ⇌ H+ + Trans-Hexadec-2-enoyl-CoA + Nicotinamide adenine dinucleotide - reduced  (cytosol)
   Genes: k141_105_206 or k141_76_131

7. B-ketoacyl synthetase (n-C14:0), EC 2.3.1.41
   Acetyl-CoA + 17 H+ + 6 Malonyl CoA + 12 Nicotinamide adenine dinucleotide phosphate - reduced → 6 CO2 + 7 Coenzyme A + 5 H2O + 12 Nicotinamide adenine dinucleotide phosphate + Tetradecanoate (n-C14:0)  (cytosol)
   Genes: (k141_170_1 and k141_170_3 and k141_170_4 and k141_170_5 and k141_34_38) or (k141_105_342 and k141_170_1 and k141_170_3 and k141_170_4 and k141_170_5 and k141_65_8)

Genes: k141_177_6, k141_105_206, k141_76_131, k141_137_65, k141_170_1, k141_170_3, k141_170_4, k141_170_5, k141_34_38, k141_105_342, k141_65_8